A KEGG organism pathway
Organism: Helicobacter pylori oki102 (Prokaryotes > Bacteria > Campylobacterota > Helicobacter)
Projected from a reference pathway through KEGG orthologs, so not all of it need apply to this organism.

[Genes]
HPOKI102_04090: endonuclease III [K10773; EC 3.2.2.-, 4.2.99.18]
HPOKI102_07115: uracil-DNA glycosylase [K03648; EC 3.2.2.27]
HPOKI102_01005: 2-hydroxyacid dehydrogenase [K03575; EC 3.2.2.31]
HPOKI102_03760: family 4 uracil-DNA glycosylase [K21929; EC 3.2.2.27]
HPOKI102_07725: exodeoxyribonuclease III [K01142; EC 3.1.11.2]
HPOKI102_02020: single-stranded DNA exonuclease [K07462; EC 3.1.-.-]
HPOKI102_03945: NAD-dependent DNA ligase LigA [K01972; EC 6.5.1.2]

This pathway is Base excision repair - Helicobacter pylori oki102.
KEGG pathway hpyb03410
Class: Genetic Information Processing > Replication and repair
